Heme synthesis in Dorea formicigenerans ATCC 27755
Subsystem of AGORA2 Dorea formicigenerans ATCC 27755, a genome-scale metabolic model of Dorea formicigenerans ATCC 27755, version 2.01. It holds 3 reactions and 3 genes.

reaction | equation | compartment | EC | gene rule | PMID
CPPPGO: Coproporphyrinogen Oxidase (O2 Required) | Coproporphyrinogen III + 2 H+ + O2 → 2 CO2 + 2 H2O + Protoporphyrinogen IX | cytosol | 1.3.3.3 | g.1356.peg.1744 | -
HMBS: Hydroxymethylbilane Synthase | H2O + 4 Porphobilinogen → Hydroxymethylbilane + 4 Ammonium | cytosol | 2.5.1.61, 4.3.1.8 | g.1356.peg.1761 | -
UPP3S: Uroporphyrinogen-Iii Synthase | Hydroxymethylbilane → H2O + Uroporphyrinogen III | cytosol | 4.2.1.75 | g.1356.peg.1141 | -